One subsystem of Skeletal Muscle ['T3(81437)'] (ACabbia/tissueModels-distance), a genome-scale metabolic model of an organism or community that the file does not name: 6 reactions and 12 genes.
The model file names no subsystems; reactions are grouped by the subsystem or pathway that their identifiers have in BiGG, VMH, KEGG or MetaCyc, so a group may be only a fragment of its pathway.

reaction | equation | compartment | EC | gene rule | PMID
glutamine-fructose-6-phosphate transaminase | D-fructose 6-phosphate(2-) + L-glutamine -> D-glucosamine 6-phosphate + L-glutamate(1-) | cytoplasm | 2.6.1.16 | HGNC:4241 or HGNC:4242 | -
mannose-1-phosphate guanylyltransferase (GDP) | GDP(3-) + H+ + D-mannose 1-phosphate -> GDP-alpha-D-mannose(2-) + phosphate | cytoplasm | 2.7.7.22 | HGNC:22923 or HGNC:22932 | -
GDP-D-mannose dehydratase | GDP-alpha-D-mannose(2-) -> GDP-4-dehydro-6-deoxy-alpha-D-mannose(2-) + H2O | cytoplasm | 4.2.1.47 | HGNC:4369 | -
myo-inositol 1-phosphatase | H2O + 1D-myo-inositol 1-phosphate(2-) -> myo-inositol + phosphate | cytoplasm | 3.1.3.25 | HGNC:6050 or HGNC:6051 or HGNC:7449 or HGNC:7450 | -
UDP-N-acetylglucosamine diphosphorylase | 2-acetamido-2-deoxy-D-glucopyranose 1-phosphate + H+ + UTP(4-) -> diphosphate(3-) + UDP-N-acetyl-alpha-D-glucosamine(2-) | cytoplasm | 2.7.7.23 | HGNC:12457 or HGNC:28082 | -
UDPglucose 6-dehydrogenase | H2O + 2 NAD(1-) + UDP-D-glucose(2-) -> 3 H+ + 2 NADH(2-) + UDP-alpha-D-glucuronate(3-) | cytoplasm | 1.1.1.22 | HGNC:12525 | -

Subsystem: Cell Envelope Biosynthesis